One subsystem of output_orthofinder_from_IAI1 (PaulineGHG/aucomana), a genome-scale metabolic model of an organism or community that the file does not name: 8 reactions and 10 genes.

1. bifunctional acetylornithine aminotransferase and succinyldiaminopimelate aminotransferase
   2-oxoglutarate + N-acetyl-L-ornithine ⇌ N-acetyl-L-glutamate 5-semialdehyde + L-glutamate  (cytosol)
   Genes: (EcHS_A1831) or (EcHS_A3556)

2. N-acetyl-gamma-glutamylphosphate reductase, NAD(P)-binding
   N-acetyl-L-glutamate 5-semialdehyde + NADP+ + phosphate ⇌ H+ + N-acetylglutamyl-phosphate + NADPH  (cytosol)
   Genes: EcHS_A4192

3. acetylglutamate kinase
   N-acetyl-L-glutamate + ATP ⇌ N-acetylglutamyl-phosphate + ADP  (cytosol)
   Genes: EcHS_A4193

4. fused acetylglutamate kinase homolog (inactive); amino acid N-acetyltransferase
   L-glutamate + acetyl-CoA ⇌ H+ + N-acetyl-L-glutamate + CoA  (cytosol)
   Genes: EcHS_A2964

5. carbamoyl phosphate synthetase small subunit, glutamine amidotransferase
   2 ATP + hydrogencarbonate + L-glutamine + H2O → L-glutamate + carbamoyl phosphate + 2 ADP + phosphate + 2 H+  (cytosol)
   Genes: (EcHS_A0035) or (EcHS_A0036)

6. ornithine carbamoyltransferase 1
   L-ornithine + carbamoyl phosphate ⇌ H+ + L-citrulline + phosphate  (cytosol)
   Genes: EcHS_A4510

7. argininosuccinate synthetase
   L-aspartate + ATP + L-citrulline → H+ + L-arginino-succinate + diphosphate + AMP  (cytosol)
   Genes: EcHS_A3364

8. argininosuccinate lyase
   L-arginino-succinate ⇌ fumarate + L-arginine  (cytosol)
   Genes: EcHS_A4194

Subsystem: L-arginine biosynthesis II (acetyl cycle)